One subsystem of CLasIshi_M15 (cristalzucsd/Liberibacter), a genome-scale metabolic model of an organism or community that the file does not name: 14 reactions and 9 genes.

1. Glutamyl-tRNA reductase, EC 1.2.1.70
   NADPH + H+ + L-Glutamyl-tRNA(Glu) -> NADP+ + L-Glutamate 1-semialdehyde + TRNA (Glu)  (unknownCompartment1)

2. Glutamate-1-semialdehyde aminotransferase, EC 5.4.3.8
   L-Glutamate 1-semialdehyde -> 5-Amino-4-oxopentanoate  (unknownCompartment1)
   Genes: VBICanLib130745_0345

3. Porphobilinogen synthase, EC 4.2.1.24
   2 5-Amino-4-oxopentanoate -> H+ + 2 H2O + Porphobilinogen  (unknownCompartment1)
   Genes: VBICanLib130745_0257

4. Hydroxymethylbilane synthase, EC 2.5.1.61, 4.3.1.8
   H2O + 4 Porphobilinogen -> 4 Ammonium + Hydroxymethylbilane  (unknownCompartment1)
   Genes: VBICanLib130745_0986

5. Uroporphyrinogen-III synthase, EC 4.2.1.75
   Hydroxymethylbilane -> H2O + Uroporphyrinogen III  (unknownCompartment1)

6. Uroporphyrinogen methyltransferase, EC 2.1.1.107
   2 S-Adenosyl-L-methionine + Uroporphyrinogen III -> H+ + 2 S-Adenosyl-L-homocysteine + Dihydrosirohydrochlorin  (unknownCompartment1)

7. Sirohydrochlorin dehydrogenase (NAD), EC 1.3.1.76
   NAD+ + Dihydrosirohydrochlorin -> H+ + NADH + Sirohydrochlorin  (unknownCompartment1)

8. Sirohydrochlorin ferrochelatase, EC 4.99.1.4
   Fe2+ + Sirohydrochlorin -> 3 H+ + Siroheme  (unknownCompartment1)
   Genes: VBICanLib130745_0636

9. Uroporphyrinogen decarboxylase (uroporphyrinogen III), EC 4.1.1.37
   4 H+ + Uroporphyrinogen III -> 4 CO2 + Coproporphyrinogen III  (unknownCompartment1)
   Genes: VBICanLib130745_0428

10. Coproporphyrinogen oxidase (O2 required), EC 1.3.3.3
   2 H+ + O2 + Coproporphyrinogen III -> 2 CO2 + 2 H2O + Protoporphyrinogen IX  (unknownCompartment1)
   Genes: VBICanLib130745_0081

11. Protoporphyrinogen oxidase (aerobic), EC 1.3.3.4
   1.5 O2 + Protoporphyrinogen IX -> 3 H2O + Protoporphyrin  (unknownCompartment1)
   Genes: VBICanLib130745_1023

12. Ferrochelatase, EC 4.99.1.1
   Fe2+ + Protoporphyrin -> 2 H+ + Protoheme  (unknownCompartment1)
   Genes: VBICanLib130745_0574

13. Heme O synthase, EC 2.5.1.-
   H2O + Protoheme + Farnesyl diphosphate -> Diphosphate + Heme O  (unknownCompartment1)
   Genes: VBICanLib130745_0267

14. Uroporphyrinogen decarboxylase (uroporphyrinogen I), EC 4.1.1.37
   4 H+ + Uroporphyrinogen I -> 4 CO2 + Coproporphyrinogen I  (unknownCompartment1)
   Genes: VBICanLib130745_0428

Subsystem: Porphyrin and Chlorophyll Metabolism